D-Glutamine and D-glutamate metabolism in an organism or community that the file does not name
Subsystem of model_acaldus2 (ruirnunes/MicrobialCommunity), a genome-scale metabolic model of an organism or community that the file does not name. It holds 5 reactions and 12 genes.

reaction | equation | compartment | EC | gene rule | PMID
R03193__cytop: ATP + UDP-N-acetylmuramate + L-Alanine => ADP + Orthophosphate + UDP-N-acetylmuramoyl-L-alanine | L-Alanine + ATP + UDP-N-acetylmuramate → ADP + Orthophosphate + UDP-N-acetylmuramoyl-L-alanine | cytoplasmic | 6.3.2.8 | Atc_2661 | -
R02783__cytop: ATP + UDP-N-acetylmuramoyl-L-alanine + D-Glutamate => ADP + Orthophosphate + UDP-N-acetylmuramoyl-L-alanyl-D-glutamate | D-Glutamate + ATP + UDP-N-acetylmuramoyl-L-alanine → ADP + UDP-N-acetylmuramoyl-L-alanyl-D-glutamate + Orthophosphate | cytoplasmic | 6.3.2.9 | Atc_2658 | -
R00256__cytop: L-Glutamine + H2O => L-Glutamate + Ammonia | L-Glutamine + H2O → Ammonia + L-Glutamate | cytoplasmic | 6.3.5.13, 4.3.3.6, 1.4.1.14, 1.4.1.13, 3.5.1.2, 6.3.4.2, 4.3.2.10, 1.4.7.1, 3.5.1.38, 6.3.5.2, 6.3.5.5, 6.3.5.4 | Atc_1780 or Atc_0352 or Atc_0656 or Atc_0352 or Atc_1829 or Atc_0658 or Atc_1515 or Atc_1781 or Atc_0782 or Atc_0350 | -
R00260__cytop: L-Glutamate <=> D-Glutamate | L-Glutamate ⇌ D-Glutamate | cytoplasmic | 5.1.1.3 | Atc_0528 | -
R00248__cytop: L-Glutamate + NADP+ + H2O <=> 2-Oxoglutarate + Ammonia + NADPH + H+ | NADP+ + L-Glutamate + H2O ⇌ NADPH + Ammonia + 2-Oxoglutarate + H+ | cytoplasmic | 1.14.14.161 | - | -

Genes: Atc_2658, Atc_0528, Atc_2661, Atc_1780, Atc_0352, Atc_0656, Atc_1829, Atc_0658, Atc_1515, Atc_1781, Atc_0782, Atc_0350